Cardiolipin Biosynthesis CL(18:1(9Z)/20:5(5Z,8Z,11Z,14Z,17Z)/22:6(4Z,7Z,10Z,13Z,16Z,19Z)/18:0) (PW298965)

Organism: Mus musculus
Category: Metabolic
Propagated by homology from PW217593

Reactions among these elements
1. Dihydroxyacetone phosphate + NADH => Glycerol 3-phosphate + NAD; catalyst: Glycerol-3-phosphate dehydrogenase [NAD(+)], cytoplasmic (Gpd1)
2. CDP-DG(18:1(9Z)/20:5(5Z,8Z,11Z,14Z,17Z)) + Glycerol 3-phosphate => PGP(18:1(9Z)/20:5(5Z,8Z,11Z,14Z,17Z)) + Cytidine monophosphate; catalyst: CDP-diacylglycerol--glycerol-3-phosphate 3-phosphatidyltransferase, mitochondrial
3. Oleoyl-CoA + Glycerol 3-phosphate => Coenzyme A + LysoPA(18:1(9Z)/0:0); catalyst: Glycerol-3-phosphate acyltransferase (Gpam), glycerol-3-phosphate acyltransferase
4. LysoPA(18:1(9Z)/0:0) + Eicosapentaenoyl-CoA => Coenzyme A + PA(18:1(9Z)/20:5(5Z,8Z,11Z,14Z,17Z)); catalyst: 1-Acyl-sn-glycerol-3-phosphate acyltransferase epsilon

Proteins
Glycerol-3-phosphate dehydrogenase [NAD(+)], cytoplasmic (Gpd1, P13707); Glycerol-3-phosphate dehydrogenase [NAD(+)], cytoplasmic (Gpd1, Q5DTS5); 1-Acyl-sn-glycerol-3-phosphate acyltransferase epsilon (Agpat5, Q9D1E8); 1-acyl-sn-glycerol-3-phosphate acyltransferase epsilon (Agpat5, Q8CGN6); Phosphatidate cytidylyltransferase 2 (Cds2, Q99L43); Phosphatidate cytidylyltransferase 2 (Cds2, Q6NSU1); CDP-diacylglycerol--glycerol-3-phosphate 3-phosphatidyltransferase, mitochondrial (Pgs1, Q8BHF7); CDP-diacylglycerol--glycerol-3-phosphate 3-phosphatidyltransferase, mitochondrial (Pgs1, Q8R4R7); Phosphatidylglycerophosphatase and protein-tyrosine phosphatase 1 (Ptpmt1, Q66GT5); Phosphatidylglycerophosphatase and protein-tyrosine phosphatase 1 (Ptpmt1, Q9D622); Glycerol-3-phosphate acyltransferase; Cardiolipin synthase

Genes in the diagram
Gpam, Crls1

Metabolites
CDP-DG(18:1(9Z)/20:5(5Z,8Z,11Z,14Z,17Z)); CDP-DG(22:6(4Z,7Z,10Z,13Z,16Z,19Z)/18:0); Coenzyme A; Cytidine monophosphate; Cytidine triphosphate; Dihydroxyacetone phosphate; Eicosapentaenoyl-CoA; Glycerol 3-phosphate; Hydrogen Ion; LysoPA(18:1(9Z)/0:0); NAD; NADH; Oleoyl-CoA; PA(18:1(9Z)/20:5(5Z,8Z,11Z,14Z,17Z)); PG(16:0/16:0); PGP(18:1(9Z)/20:5(5Z,8Z,11Z,14Z,17Z)); Phosphate; Pyrophosphate; Water

Description
Cardiolipin (CL) is an important component of the inner mitochondrial membrane where it constitutes about 20% of the total lipid composition. It is essential for the optimal function of numerous enzymes that are involved in mitochondrial energy metabolism (Wikipedia). Cardiolipin biosynthesis occurs mainly in the mitochondria, but there also exists an alternative synthesis route for CDP-diacylglycerol that takes place in the endoplasmic reticulum. This second route may supplement this pathway. All membrane-localized enzymes are coloured dark green in the image. First, dihydroxyacetone phosphate (or glycerone phosphate) from glycolysis is used by the cytosolic enzyme glycerol-3-phosphate dehydrogenase [NAD(+)] to synthesize sn-glycerol 3-phosphate. Second, the mitochondrial outer membrane enzyme glycerol-3-phosphate acyltransferase esterifies an acyl-group to the sn-1 position of sn-glycerol 3-phosphate to form 1-acyl-sn-glycerol 3-phosphate (lysophosphatidic acid or LPA). Third, the enzyme 1-acyl-sn-glycerol-3-phosphate acyltransferase converts LPA into phosphatidic acid (PA or 1,2-diacyl-sn-glycerol 3-phosphate) by esterifying an acyl-group to the sn-2 position of the glycerol backbone. PA is then transferred to the inner mitochondrial membrane to continue cardiolipin synthesis. Fourth, magnesium-dependent phosphatidate cytidylyltransferase catalyzes the conversion of PA into CDP-diacylglycerol. Fifth, CDP-diacylglycerol--glycerol-3-phosphate 3-phosphatidyltransferase synthesizes phosphatidylglycerophosphate (PGP). Sixth, phosphatidylglycerophosphatase and protein-tyrosine phosphatase dephosphorylates PGP to form phosphatidylglycerol (PG). Last, cardiolipin synthase catalyzes the synthesis of cardiolipin by transferring a phosphatidyl group from a second CDP-diacylglycerol to PG. It requires a divalent metal cation cofactor.